One subsystem of Lactobacillus plantarum strain E2C2 (Tjmoutinho/Lactobacillus), a genome-scale metabolic model of Lactiplantibacillus plantarum: 22 reactions and 46 genes.
The model file names no subsystems; reactions are grouped by the subsystem or pathway that their identifiers have in BiGG, VMH, KEGG or MetaCyc, so a group may be only a fragment of its pathway.

1. ATP:oxaloacetate carboxy-lyase (transphosphorylating;phosphoenolpyruvate-forming), EC 4.1.1.49
   ATP + Oxaloacetate → ADP + CO2 + Phosphoenolpyruvate  (cytosol)
   Genes: 1590_._193_._peg_._3263

2. ITP:oxaloacetate carboxy-lyase (adding ITP; phosphoenolpyruvate-forming), EC 4.1.1.32
   Oxaloacetate + ITP ⇌ CO2 + Phosphoenolpyruvate + IDP  (cytosol)
   Genes: 1590_._193_._peg_._1848 or 1590_._193_._peg_._2364

3. ATP:pyruvate 2-O-phosphotransferase, EC 2.7.1.40
   ATP + Pyruvate ⇌ ADP + Phosphoenolpyruvate + H+  (cytosol)
   Genes: 1590_._193_._peg_._2970

4. 2-phospho-D-glycerate hydro-lyase (phosphoenolpyruvate-forming), EC 4.2.1.11
   2-Phospho-D-glycerate ⇌ H2O + Phosphoenolpyruvate  (cytosol)
   Genes: 1590_._193_._peg_._2511 or 1590_._193_._peg_._2950 or 1590_._193_._peg_._797

5. Salicin 6-phosphate glucohydrolase, EC 3.2.1.86
   H2O + Salicin-6P → beta-D-Glucose 6-phosphate + Saligenin  (cytosol)
   Genes: (1590_._193_._peg_._1641 or 1590_._193_._peg_._1984 or 1590_._193_._peg_._2541 or 1590_._193_._peg_._2685 or 1590_._193_._peg_._2686 or 1590_._193_._peg_._3339 or 1590_._193_._peg_._3342 or 1590_._193_._peg_._3343 or 1590_._193_._peg_._3449 or 1590_._193_._peg_._515) or (1590_._193_._peg_._1641 or 1590_._193_._peg_._1984 or 1590_._193_._peg_._2541 or 1590_._193_._peg_._2685 or 1590_._193_._peg_._2686 or 1590_._193_._peg_._3339 or 1590_._193_._peg_._3342 or 1590_._193_._peg_._3343 or 1590_._193_._peg_._3449 or 1590_._193_._peg_._515)

6. beta-D-Glucose 6-phosphate ketol-isomerase, EC 5.3.1.9
   beta-D-Glucose 6-phosphate ⇌ D-fructose-6-phosphate  (cytosol)
   Genes: 1590_._193_._peg_._2894

7. ATP:beta-D-glucose 6-phosphotransferase, EC 2.7.1.1, 2.7.1.2
   ATP + beta-D-Glucose ⇌ ADP + H+ + beta-D-Glucose 6-phosphate  (cytosol)
   Genes: 1590_._193_._peg_._2403

8. alpha-D-Glucose 6-phosphate ketol-isomerase, EC 5.1.3.15, 5.3.1.9
   D-glucose-6-phosphate ⇌ beta-D-Glucose 6-phosphate  (cytosol)
   Genes: 1590_._193_._peg_._2894

9. D-Glyceraldehyde-3-phosphate:NAD+ oxidoreductase(phosphorylating), EC 1.2.1.12, 1.2.1.59
   NAD + Phosphate + Glyceraldehyde3-phosphate ⇌ NADH + H+ + 1,3-Bisphospho-D-glycerate  (cytosol)
   Genes: 1590_._193_._peg_._800

10. ATP:3-phospho-D-glycerate 1-phosphotransferase, EC 2.7.2.3
   ATP + 3-Phosphoglycerate ⇌ ADP + 1,3-Bisphospho-D-glycerate  (cytosol)
   Genes: 1590_._193_._peg_._799

11. GTP:oxaloacetate carboxy-lyase (adding GTP;phosphoenolpyruvate-forming), EC 4.1.1.32
   Oxaloacetate + GTP → CO2 + GDP + Phosphoenolpyruvate  (cytosol)
   Genes: 1590_._193_._peg_._1848 or 1590_._193_._peg_._2364

12. (S)-Lactate:NAD+ oxidoreductase, EC 1.1.1.27
   NAD + L-Lactate ⇌ NADH + Pyruvate + H+  (cytosol)
   Genes: (1590_._193_._peg_._2030 or 1590_._193_._peg_._2179 or 1590_._193_._peg_._439 or 1590_._193_._peg_._585 or 1590_._193_._peg_._651) or (1590_._193_._peg_._2030 or 1590_._193_._peg_._2179 or 1590_._193_._peg_._439 or 1590_._193_._peg_._585 or 1590_._193_._peg_._651)

13. pyruvate:thiamin diphosphate acetaldehydetransferase (decarboxylating), EC 1.2.4.1, 2.2.1.6, 4.1.1.1
   Pyruvate + TPP + H+ → CO2 + 2-Hydroxyethyl-ThPP  (cytosol)
   Genes: 1590_._193_._peg_._2256 or (1590_._193_._peg_._3633 and 1590_._193_._peg_._3634)

14. 2-(alpha-Hydroxyethyl)thiamine diphosphate:lipoamide, EC 1.2.4.1
   Lipoamide + 2-Hydroxyethyl-ThPP ⇌ TPP + S-Acetyldihydrolipoamide  (cytosol)
   Genes: 1590_._193_._peg_._3633 and 1590_._193_._peg_._3634

15. acetyl-CoA:enzyme N6-(dihydrolipoyl)lysine S-acetyltransferase, EC 2.3.1.12
   Acetyl-CoA + Dihydrolipoamide ⇌ CoA + S-Acetyldihydrolipoamide  (cytosol)
   Genes: 1590_._193_._peg_._3632

16. D-glyceraldehyde-3-phosphate aldose-ketose-isomerase, EC 5.3.1.1
   Glyceraldehyde3-phosphate ⇌ Glycerone-phosphate  (cytosol)
   Genes: 1590_._193_._peg_._798

17. Arbutin 6-phosphate glucohydrolase, EC 3.2.1.86
   H2O + Arbutin-6P → Quinol + beta-D-Glucose 6-phosphate  (cytosol)
   Genes: (1590_._193_._peg_._1641 or 1590_._193_._peg_._1984 or 1590_._193_._peg_._2541 or 1590_._193_._peg_._2685 or 1590_._193_._peg_._2686 or 1590_._193_._peg_._3339 or 1590_._193_._peg_._3342 or 1590_._193_._peg_._3343 or 1590_._193_._peg_._3449 or 1590_._193_._peg_._515) or (1590_._193_._peg_._1641 or 1590_._193_._peg_._1984 or 1590_._193_._peg_._2541 or 1590_._193_._peg_._2685 or 1590_._193_._peg_._2686 or 1590_._193_._peg_._3339 or 1590_._193_._peg_._3342 or 1590_._193_._peg_._3343 or 1590_._193_._peg_._3449 or 1590_._193_._peg_._515)

18. 2-Phospho-D-glycerate 2,3-phosphomutase, EC 5.4.2.1, 5.4.2.11, 5.4.2.12
   2-Phospho-D-glycerate ⇌ 3-Phosphoglycerate  (cytosol)
   Genes: 1590_._193_._peg_._1013 or 1590_._193_._peg_._1168 or 1590_._193_._peg_._1411 or 1590_._193_._peg_._1437 or 1590_._193_._peg_._2281

19. Ethanol:NAD+ oxidoreductase, EC 1.1.1.1, 1.1.1.71
   NAD + Ethanol ⇌ NADH + H+ + Acetaldehyde  (cytosol)
   Genes: (1590_._193_._peg_._103 or 1590_._193_._peg_._1332 or 1590_._193_._peg_._1606 or 1590_._193_._peg_._1751 or 1590_._193_._peg_._420) or (1590_._193_._peg_._103 or 1590_._193_._peg_._1332 or 1590_._193_._peg_._1606 or 1590_._193_._peg_._1751 or 1590_._193_._peg_._420)

20. Acetaldehyde:NAD+ oxidoreductase, EC 1.2.1.3, 1.2.1.5
   H2O + NAD + Acetaldehyde → NADH + Acetate + 2 H+  (cytosol)
   Genes: 1590_._193_._peg_._164

21. alpha-D-Glucose 1-phosphate 1,6-phosphomutase, EC 5.4.2.2, 5.4.2.5
   Glucose-1-phosphate ⇌ D-glucose-6-phosphate  (cytosol)
   Genes: 1590_._193_._peg_._821 or (1590_._193_._peg_._151 or 1590_._193_._peg_._180)

22. D-glucose 1-epimerase, EC 5.1.3.3
   D-Glucose ⇌ beta-D-Glucose  (cytosol)
   Genes: 1590_._193_._peg_._3321

Genes: 1590_._193_._peg_._3263, 1590_._193_._peg_._3633, 1590_._193_._peg_._3634, 1590_._193_._peg_._1848, 1590_._193_._peg_._2364, 1590_._193_._peg_._2970, 1590_._193_._peg_._1641, 1590_._193_._peg_._1984, 1590_._193_._peg_._2541, 1590_._193_._peg_._2685, 1590_._193_._peg_._2686, 1590_._193_._peg_._3339, 1590_._193_._peg_._3342, 1590_._193_._peg_._3343, 1590_._193_._peg_._3449, 1590_._193_._peg_._515, 1590_._193_._peg_._800, 1590_._193_._peg_._164, 1590_._193_._peg_._2894, 1590_._193_._peg_._2030, 1590_._193_._peg_._2179, 1590_._193_._peg_._439, 1590_._193_._peg_._585, 1590_._193_._peg_._651, 1590_._193_._peg_._798, 1590_._193_._peg_._3632, 1590_._193_._peg_._2403, 1590_._193_._peg_._799, 1590_._193_._peg_._1013, 1590_._193_._peg_._1168, 1590_._193_._peg_._1411, 1590_._193_._peg_._1437, 1590_._193_._peg_._2281, 1590_._193_._peg_._103, 1590_._193_._peg_._1332, 1590_._193_._peg_._1606, 1590_._193_._peg_._1751, 1590_._193_._peg_._420, 1590_._193_._peg_._2256, 1590_._193_._peg_._2511, 1590_._193_._peg_._2950, 1590_._193_._peg_._797, 1590_._193_._peg_._821, 1590_._193_._peg_._151, 1590_._193_._peg_._180, 1590_._193_._peg_._3321

Subsystem: Glycolysis / Gluconeogenesis